A KEGG organism pathway
Organism: Escherichia coli O127:H6 E2348/69 (EPEC) (Prokaryotes > Bacteria > Enterobacteria > Escherichia)
Genes are placed on KEGG's reference pathway by orthology. The organism may not use every step.

## Reactions
* Digalactosylceramide => Galactosylceramide. Digalactosylceramide + H2O <=> Galactosylceramide + D-Galactose (R04019, EC 3.2.1.22). Catalysed by alpha-galactosidase: melA (E2348C_4447).
* Lactosylceramide => Glucosylceramide. Lactosylceramide + H2O <=> Glucosylceramide + D-Galactose (R03355, EC 3.2.1.23). Catalysed by beta-galactosidase: lacZ (E2348C_0299).
* alpha-D-Galactosyl-(1->4)-beta-D-galactosyl-(1->4)-beta-D-glucosyl-(1<->1)-ceramide => Lactosylceramide. alpha-D-Galactosyl-(1->4)-beta-D-galactosyl-(1->4)-beta-D-glucosyl-(1<->1)-ceramide + H2O <=> D-Galactose + Lactosylceramide (R03618, EC 3.2.1.22). Catalysed by alpha-galactosidase: melA.

Name of this pathway: Sphingolipid metabolism - Escherichia coli O127:H6 E2348/69 (EPEC)
KEGG pathway ecg00600
Class: Metabolism > Lipid metabolism
